# Biotin metabolism - Streptococcus equi subsp. zooepidemicus MGCS10565
KEGG pathway sez00780
Organism: Streptococcus equi subsp. zooepidemicus MGCS10565 (Prokaryotes > Bacteria > Bacilli > Streptococcus)
Genes are placed on KEGG's reference pathway by orthology. The organism may not use every step.
Class: Metabolism > Metabolism of cofactors and vitamins

Pimeloyl-ACP biosynthesis, BioC-BioH pathway, malonyl-ACP => pimeloyl-ACP (module M00572, partly present):
1. Malonyl-[acyl-carrier protein] => Malonyl-[acp] methyl ester. Reaction R09543. No gene is listed for this step.
2. Malonyl-[acp] methyl ester => 3-Ketoglutaryl-[acp] methyl ester. Malonyl-[acp] methyl ester + Malonyl-[acyl-carrier protein] <=> 3-Ketoglutaryl-[acp] methyl ester + CO2 + Acyl-carrier protein (R10115, EC 2.3.1.179). Catalysed by 3-oxoacyl-[acyl-carrier-protein] synthase II: fabF (Sez_0411).
3. 3-Ketoglutaryl-[acp] methyl ester => 3-Hydroxyglutaryl-[acp] methyl ester. 3-Ketoglutaryl-[acp] methyl ester + NADPH + H+ <=> 3-Hydroxyglutaryl-[acp] methyl ester + NADP+ (R10116, EC 1.1.1.100). Catalysed by 3-oxoacyl-[acyl-carrier protein] reductase: fabG (Sez_0410), Sez_1478.
4. 3-Hydroxyglutaryl-[acp] methyl ester => Enoylglutaryl-[acp] methyl ester. 3-Hydroxyglutaryl-[acp] methyl ester <=> Enoylglutaryl-[acp] methyl ester + H2O (R10117, EC 4.2.1.59). Catalysed by 3-hydroxyacyl-[acyl-carrier-protein] dehydratase: fabZ (Sez_0413).
5. Enoylglutaryl-[acp] methyl ester => Glutaryl-[acp] methyl ester. Reaction R10118. No gene is listed for this step.
6. Glutaryl-[acp] methyl ester => 3-Ketopimeloyl-[acp] methyl ester. Glutaryl-[acp] methyl ester + Malonyl-[acyl-carrier protein] <=> 3-Ketopimeloyl-[acp] methyl ester + CO2 + Acyl-carrier protein (R10119, EC 2.3.1.179). Catalysed by 3-oxoacyl-[acyl-carrier-protein] synthase II: fabF.
7. 3-Ketopimeloyl-[acp] methyl ester => 3-Hydroxypimeloyl-[acp] methyl ester. 3-Ketopimeloyl-[acp] methyl ester + NADPH + H+ <=> 3-Hydroxypimeloyl-[acp] methyl ester + NADP+ (R10120, EC 1.1.1.100). Catalysed by 3-oxoacyl-[acyl-carrier protein] reductase: fabG, Sez_1478.
8. 3-Hydroxypimeloyl-[acp] methyl ester => Enoylpimeloyl-[acp] methyl ester. 3-Hydroxypimeloyl-[acp] methyl ester <=> Enoylpimeloyl-[acp] methyl ester + H2O (R10121, EC 4.2.1.59). Catalysed by 3-hydroxyacyl-[acyl-carrier-protein] dehydratase: fabZ.
9. Enoylpimeloyl-[acp] methyl ester => Pimeloyl-[acyl-carrier protein] methyl ester. Reaction R10122. No gene is listed for this step.
10. Pimeloyl-[acyl-carrier protein] methyl ester => Pimeloyl-[acyl-carrier protein]. Reaction R09725. No gene is listed for this step.

Further reactions:
  Biotin => Biotinyl-5'-AMP. ATP + Biotin <=> Diphosphate + Biotinyl-5'-AMP (R01074, EC 6.3.4.15). Catalysed by BirA family transcriptional regulator, biotin operon repressor / biotin---[acetyl-CoA-carboxylase] ligase: birA (Sez_0678).
  Biotinyl-5'-AMP => Holo-[carboxylase]. Biotinyl-5'-AMP + Apo-[carboxylase] <=> AMP + Holo-[carboxylase] (R05145, EC 6.3.4.15). Catalysed by BirA family transcriptional regulator, biotin operon repressor / biotin---[acetyl-CoA-carboxylase] ligase: birA.
